Transport, Inner Membrane in Escherichia coli O83:H1 str. NRG 857C
Subsystem of KBase model GCF_000183345.1, a genome-scale metabolic model of Escherichia coli O83:H1 str. NRG 857C. It holds 76 reactions and 139 genes.
The model file names no subsystems; reactions are grouped by the subsystem or pathway that their identifiers have in BiGG, VMH, KEGG or MetaCyc, so a group may be only a fragment of its pathway.

1. D-galactose transport via ABC system
   H2O [cytosol] + ATP [cytosol] + Galactose [extracellular space] => ADP [cytosol] + Phosphate [cytosol] + H+ [cytosol] + Galactose [cytosol]
   Genes: NRG857_10910 and NRG857_10920 and NRG857_10915

2. D-galactose transport in via proton symport
   H+ [extracellular space] + Galactose [extracellular space] <=> H+ [cytosol] + Galactose [cytosol]
   Genes: NRG857_14455

3. D-xylose transport via ABC system
   H2O [cytosol] + ATP [cytosol] + Xylose [extracellular space] => ADP [cytosol] + Phosphate [cytosol] + H+ [cytosol] + Xylose [cytosol]
   Genes: NRG857_17765 and NRG857_17755 and NRG857_17760

4. D-xylose transport in via proton symport
   H+ [extracellular space] + Xylose [extracellular space] <=> H+ [cytosol] + Xylose [cytosol]
   Genes: NRG857_18220

5. THRt2
   H+ [extracellular space] + L-Threonine [extracellular space] <=> H+ [cytosol] + L-Threonine [cytosol]
   Genes: NRG857_15495

6. Cob(1)alamin transport via ABC system, EC 3.6.3.33
   H2O [cytosol] + ATP [cytosol] + Cbl [extracellular space] => ADP [cytosol] + Phosphate [cytosol] + H+ [cytosol] + Cbl [cytosol]
   Genes: NRG857_08575 and NRG857_19835 and NRG857_08565 and NRG857_00820

7. Lysine/Cadaverine antiporter
   L-Lysine [extracellular space] + H+ [extracellular space] + Cadaverine [cytosol] <=> L-Lysine [cytosol] + H+ [cytosol] + Cadaverine [extracellular space]
   Genes: NRG857_20730

8. D-glucosamine transport via PEP:Pyr PTS
   Phosphoenolpyruvate [cytosol] + GLUM [extracellular space] <=> Pyruvate [cytosol] + D-Glucosamine phosphate [cytosol]
   Genes: NRG857_12115 and NRG857_11975 and NRG857_19725

9. D-fructose transport via PEP:Pyr PTS
   Phosphoenolpyruvate [cytosol] + D-Fructose [extracellular space] <=> Pyruvate [cytosol] + D-fructose-1-phosphate [cytosol]
   Genes: NRG857_12115 and NRG857_11000 and NRG857_19725 and NRG857_11010 and NRG857_11975 and NRG857_18205

10. mannitol transport via PEP:Pyr PTS
   Phosphoenolpyruvate [cytosol] + D-Mannitol [extracellular space] <=> Pyruvate [cytosol] + D-mannitol-1-phosphate [cytosol]
   Genes: NRG857_19725 and NRG857_12115 and NRG857_11975 and NRG857_17890

11. maltose transport via PEP:Pyr PTS
   Phosphoenolpyruvate [cytosol] + Maltose [extracellular space] <=> Pyruvate [cytosol] + maltose-6-phosphate [cytosol]
   Genes: (NRG857_20175 and NRG857_18525 and NRG857_07570) or (NRG857_08120 and NRG857_12115 and NRG857_19725 and NRG857_11975 and NRG857_13905)

12. sucrose transport via PEP:Pyr PTS
   Phosphoenolpyruvate [cytosol] + Sucrose [extracellular space] <=> Pyruvate [cytosol] + 6-Phosphosucrose [cytosol]
   Genes: NRG857_19725 and NRG857_12115 and NRG857_11975 and NRG857_12170

13. Galactitol transport via PEP:Pyr PTS
   Phosphoenolpyruvate [cytosol] + Dulcose [extracellular space] <=> Pyruvate [cytosol] + Galactitol 1-phosphate [cytosol]
   Genes: NRG857_10070 and NRG857_10630 and NRG857_10620 and NRG857_10105 and NRG857_10095 and NRG857_10625 and NRG857_10075 and NRG857_12115 and NRG857_10080 and NRG857_19725 and NRG857_11975

14. N-Acetyl-D-glucosamine transport via PEP:Pyr PTS
   Phosphoenolpyruvate [cytosol] + N-Acetyl-D-glucosamine [extracellular space] <=> Pyruvate [cytosol] + N-Acetyl-D-glucosamine 6-phosphate [cytosol]
   Genes: NRG857_19725 and NRG857_12115 and NRG857_03020 and NRG857_11975

15. arbutin transport via PEP:Pyr PTS
   Phosphoenolpyruvate [cytosol] + Ursin [extracellular space] <=> Pyruvate [cytosol] + Arbutin-6P [cytosol]
   Genes: NRG857_12115 and NRG857_11975 and NRG857_19725 and NRG857_18535

16. D-sorbitol transport via PEP:Pyr PTS
   Phosphoenolpyruvate [cytosol] + Sorbitol [extracellular space] <=> Pyruvate [cytosol] + Sorbitol 6-phosphate [cytosol]
   Genes: NRG857_13230 and NRG857_12115 and NRG857_19725 and NRG857_13225 and NRG857_13220 and NRG857_11975

17. D-mannose transport via PEP:Pyr PTS
   Phosphoenolpyruvate [cytosol] + D-Mannose [extracellular space] <=> Pyruvate [cytosol] + D-mannose-6-phosphate [cytosol]
   Genes: NRG857_09095 or (NRG857_09090 and NRG857_12115 and NRG857_19725 and NRG857_20070 and NRG857_09085 and NRG857_11975)

18. D-glucose transport via PEP:Pyr PTS
   D-Glucose [extracellular space] + Phosphoenolpyruvate [cytosol] <=> Pyruvate [cytosol] + D-glucose-6-phosphate [cytosol]
   Genes: (NRG857_19040 and NRG857_05310 and NRG857_12120) or (NRG857_12120 and NRG857_12115 and NRG857_11975 and NRG857_05310 and NRG857_19725 and NRG857_19040) or (NRG857_08120 and NRG857_13905)

19. trehalose transport via PEP:Pyr PTS
   Phosphoenolpyruvate [cytosol] + TRHL [extracellular space] <=> Pyruvate [cytosol] + Trehalose 6-phosphate [cytosol]
   Genes: NRG857_12115 and NRG857_21570 and NRG857_11975 and NRG857_19725

20. ATP phosphohydrolase (glycerol-3-phosphate-importing), EC 3.6.3.20, 7.6.2.j
   H2O [cytosol] + ATP [cytosol] + Glycerol-3-phosphate [extracellular space] => ADP [cytosol] + Phosphate [cytosol] + H+ [cytosol] + Glycerol-3-phosphate [cytosol]
   Genes: NRG857_17105 or NRG857_17120 or NRG857_17110 or NRG857_17115

21. Na+/glutamate symport
   L-Glutamate [extracellular space] + Na+ [extracellular space] <=> L-Glutamate [cytosol] + Na+ [cytosol]
   Genes: NRG857_18160

22. 4-aminobutyrate/glutamate antiport
   L-Glutamate [extracellular space] + GABA [cytosol] <=> L-Glutamate [cytosol] + GABA [extracellular space]
   Genes: NRG857_07370

23. nonpolar-amino-acid-transporting ATPase, EC 3.6.3.22
   H2O [cytosol] + ATP [cytosol] + L-Leucine [extracellular space] => ADP [cytosol] + Phosphate [cytosol] + H+ [cytosol] + L-Leucine [cytosol]
   Genes: NRG857_17125 or NRG857_17155 or NRG857_17135 or NRG857_17130 or NRG857_17140 or NRG857_17145

24. L-idonate transport via proton symport, reversible, EC 3.6.3.-
   H+ [extracellular space] + L-Idonate [extracellular space] <=> H+ [cytosol] + L-Idonate [cytosol]
   Genes: NRG857_21690

25. D-gluconate transport via proton symport, reversible
   H+ [extracellular space] + GLCN [extracellular space] <=> H+ [cytosol] + GLCN [cytosol]
   Genes: NRG857_21690 or NRG857_16905

26. Xanthosine transport via proton symport
   H+ [extracellular space] + Xanthosine [extracellular space] <=> H+ [cytosol] + Xanthosine [cytosol]
   Genes: NRG857_12060

27. nonpolar-amino-acid-transporting ATPase, EC 3.6.3.22
   H2O [cytosol] + ATP [cytosol] + L-Methionine [extracellular space] => ADP [cytosol] + Phosphate [cytosol] + L-Methionine [cytosol] + H+ [cytosol]
   Genes: NRG857_18245 and NRG857_01015 and NRG857_01010

28. ATP phosphohydrolase (polar-amino-acid-importing), EC 3.6.3.21
   H2O [cytosol] + ATP [cytosol] + L-Histidine [extracellular space] => ADP [cytosol] + Phosphate [cytosol] + H+ [cytosol] + L-Histidine [cytosol]
   Genes: NRG857_11695 or NRG857_11690 or NRG857_11680 or NRG857_11685

29. ethanesulfonate transport via ABC system
   H2O [cytosol] + ATP [cytosol] + ethanesulfonate [extracellular space] => ADP [cytosol] + Phosphate [cytosol] + H+ [cytosol] + ethanesulfonate [cytosol]
   Genes: NRG857_04270 and NRG857_04280 and NRG857_04265

30. ATP phosphohydrolase (taurine-importing), EC 3.6.3.36, 3.A.1.17.-
   H2O [cytosol] + ATP [cytosol] + Taurine [extracellular space] => ADP [cytosol] + Phosphate [cytosol] + H+ [cytosol] + Taurine [cytosol]
   Genes: (NRG857_04270 and NRG857_04280 and NRG857_04265) or NRG857_01720 or NRG857_01715 or NRG857_01725

31. 2-dehydro-3-deoxy-D-gluconate transport via proton symport, reversible
   H+ [extracellular space] + 2-keto-3-deoxygluconate [extracellular space] <=> H+ [cytosol] + 2-keto-3-deoxygluconate [cytosol]
   Genes: NRG857_19520

32. spermidine transport via ABC system, EC 3.6.3.31
   H2O [cytosol] + ATP [cytosol] + Spermidine [extracellular space] => ADP [cytosol] + Phosphate [cytosol] + H+ [cytosol] + Spermidine [cytosol]
   Genes: NRG857_05430 and NRG857_07115 and NRG857_07110 and NRG857_05420 and NRG857_05435 and NRG857_03865 and NRG857_07120 and NRG857_03855 and NRG857_03860 and NRG857_05425 and NRG857_07125

33. Pantothenate sodium symporter
   PAN [extracellular space] + Na+ [extracellular space] <=> PAN [cytosol] + Na+ [cytosol]
   Genes: NRG857_16165

34. D-methionine transport via ABC system, EC 7.4.2.j
   H2O [cytosol] + ATP [cytosol] + D-Methionine [extracellular space] => ADP [cytosol] + Phosphate [cytosol] + H+ [cytosol] + D-Methionine [cytosol]
   Genes: NRG857_18245 and NRG857_01015 and NRG857_01010

35. L-asparate transport via proton symport (3 H)
   L-Aspartate [extracellular space] + 3 H+ [extracellular space] <=> L-Aspartate [cytosol] + 3 H+ [cytosol]
   Genes: NRG857_20680 and NRG857_21050

36. Aspartate transport via proton symport (2 H)
   L-Aspartate [extracellular space] + 2 H+ [extracellular space] <=> L-Aspartate [cytosol] + 2 H+ [cytosol]
   Genes: NRG857_17530

37. ATP phosphohydrolase (polar-amino-acid-importing), EC 3.6.3.21
   H2O [cytosol] + ATP [cytosol] + L-Lysine [extracellular space] => ADP [cytosol] + Phosphate [cytosol] + L-Lysine [cytosol] + H+ [cytosol]
   Genes: NRG857_11700

38. putrescine transport via ABC system, EC 3.6.3.31
   H2O [cytosol] + ATP [cytosol] + Putrescine [extracellular space] => ADP [cytosol] + Phosphate [cytosol] + H+ [cytosol] + Putrescine [cytosol]
   Genes: NRG857_05430 and NRG857_07115 and NRG857_07110 and NRG857_05420 and NRG857_05435 and NRG857_03865 and NRG857_07120 and NRG857_03855 and NRG857_03860 and NRG857_05425 and NRG857_07125

39. putrescine/ornithine antiporter
   Ornithine [cytosol] + Putrescine [extracellular space] <=> Ornithine [extracellular space] + Putrescine [cytosol]
   Genes: NRG857_03115

40. ornithine transport via ABC system, EC 3.6.3.21
   H2O [cytosol] + ATP [cytosol] + Ornithine [extracellular space] => ADP [cytosol] + Phosphate [cytosol] + Ornithine [cytosol] + H+ [cytosol]
   Genes: NRG857_11700

41. arginine/ornithine antiporter
   L-Arginine [extracellular space] + Ornithine [cytosol] <=> L-Arginine [cytosol] + Ornithine [extracellular space]
   Genes: NRG857_08040 and NRG857_21610

42. D-glucuronate transport via proton symport, reversible, EC 2.A.1.14.-
   H+ [extracellular space] + Glucuronate [extracellular space] <=> H+ [cytosol] + Glucuronate [cytosol]
   Genes: NRG857_15395 and NRG857_21380

43. 3-phenylpropionate transport via proton symport, reversible
   H+ [extracellular space] + Phenylpropanoate [extracellular space] <=> H+ [cytosol] + Phenylpropanoate [cytosol]
   Genes: NRG857_12620

44. L-arabinose transport via ABC system
   H2O [cytosol] + ATP [cytosol] + L-Arabinose [extracellular space] => ADP [cytosol] + Phosphate [cytosol] + H+ [cytosol] + L-Arabinose [cytosol]
   Genes: NRG857_06765 or NRG857_09510 or NRG857_09505 or NRG857_09500

45. ATP phosphohydrolase (disaccharide-importing), EC 3.6.3.18
   H2O [cytosol] + ATP [cytosol] + Amylotriose [extracellular space] => ADP [cytosol] + Phosphate [cytosol] + H+ [cytosol] + Amylotriose [cytosol]
   Genes: (NRG857_18525 and NRG857_20175 and NRG857_07570) or (NRG857_20170 and NRG857_20160 and NRG857_20150 and NRG857_20155)

46. D-galacturonate transport via proton symport, reversible, EC 2.A.1.14.-
   H+ [extracellular space] + D-Galacturonate [extracellular space] <=> H+ [cytosol] + D-Galacturonate [cytosol]
   Genes: NRG857_15395 and NRG857_21380

47. Fumarate transport via proton symport (2 H)
   2 H+ [extracellular space] + Fumarate [extracellular space] <=> 2 H+ [cytosol] + Fumarate [cytosol]
   Genes: NRG857_17530

48. ATP phosphohydrolase (polar-amino-acid-importing), EC 3.6.3.21
   H2O [cytosol] + ATP [cytosol] + L-Aspartate [extracellular space] => ADP [cytosol] + Phosphate [cytosol] + L-Aspartate [cytosol] + H+ [cytosol]
   Genes: NRG857_16220 and NRG857_02950 and NRG857_02955 and NRG857_02940 and NRG857_02945

49. Maltose-ABC transport, EC 3.6.3.18, 3.6.3.19, 3.A.1.1.-
   H2O [cytosol] + ATP [cytosol] + Maltose [extracellular space] => ADP [cytosol] + Phosphate [cytosol] + H+ [cytosol] + Maltose [cytosol]
   Genes: (NRG857_20175 and NRG857_18525 and NRG857_07570) or NRG857_20170 or NRG857_06765 or (NRG857_20160 and NRG857_20150 and NRG857_20155)

50. acetoacetate transport via proton symport
   H+ [extracellular space] + Acetoacetate [extracellular space] <=> H+ [cytosol] + Acetoacetate [cytosol]
   Genes: NRG857_11280

51. Butyrate transport via proton symport, reversible
   H+ [extracellular space] + Butyrate [extracellular space] <=> H+ [cytosol] + Butyrate [cytosol]
   Genes: NRG857_11280

52. ATP phosphohydrolase (polar-amino-acid-importing), EC 3.6.3.21
   H2O [cytosol] + ATP [cytosol] + L-Glutamate [extracellular space] => ADP [cytosol] + Phosphate [cytosol] + L-Glutamate [cytosol] + H+ [cytosol]
   Genes: NRG857_16220 and NRG857_02950 and NRG857_02955 and NRG857_02940 and NRG857_02945

53. Isethionate transport via ABC system
   H2O [cytosol] + ATP [cytosol] + Isethionate [extracellular space] => ADP [cytosol] + Phosphate [cytosol] + H+ [cytosol] + Isethionate [cytosol]
   Genes: NRG857_04270 and NRG857_04265 and NRG857_04280

54. butanesulfonate transport via ABC system
   H2O [cytosol] + ATP [cytosol] + butanesulfonate [extracellular space] => ADP [cytosol] + Phosphate [cytosol] + H+ [cytosol] + butanesulfonate [cytosol]
   Genes: NRG857_04270 and NRG857_04265 and NRG857_04280

55. Glycine betaine transport via ABC system, EC 3.A.1.12.-
   H2O [cytosol] + ATP [cytosol] + BET [extracellular space] => ADP [cytosol] + Phosphate [cytosol] + H+ [cytosol] + BET [cytosol]
   Genes: NRG857_13115 or NRG857_13125

56. D-galactarte transport via proton symport, reversible, EC 2.A.3.1.-
   H+ [extracellular space] + D-Mucic acid [extracellular space] <=> H+ [cytosol] + D-Mucic acid [cytosol]
   Genes: (NRG857_13655 and NRG857_15530) or NRG857_15530

57. Malate transport via proton symport (2 H)
   2 H+ [extracellular space] + L-Malate [extracellular space] <=> 2 H+ [cytosol] + L-Malate [cytosol]
   Genes: NRG857_17530

58. formate transport in via proton symport
   Formate [extracellular space] + H+ [extracellular space] <=> Formate [cytosol] + H+ [cytosol]
   Genes: NRG857_04115

59. nonpolar-amino-acid-transporting ATPase, EC 3.6.3.22
   H2O [cytosol] + ATP [cytosol] + L-Proline [extracellular space] => ADP [cytosol] + Phosphate [cytosol] + H+ [cytosol] + L-Proline [cytosol]
   Genes: NRG857_13115 or NRG857_13125

60. manganese transport in via proton symport, EC 2.A.55.-.-
   Mn2+ [extracellular space] + H+ [extracellular space] => Mn2+ [cytosol] + H+ [cytosol]
   Genes: NRG857_12020

61. ATP phosphohydrolase (polar-amino-acid-importing), EC 3.6.3.21, 3.A.1.3.-
   H2O [cytosol] + ATP [cytosol] + L-Arginine [extracellular space] => ADP [cytosol] + Phosphate [cytosol] + L-Arginine [cytosol] + H+ [cytosol]
   Genes: NRG857_03890 or NRG857_03880 or NRG857_03900 or NRG857_03885

62. monosaccharide-transporting ATPase, EC 3.6.3.17
   H2O [cytosol] + ATP [cytosol] + D-Ribose [extracellular space] => ADP [cytosol] + Phosphate [cytosol] + H+ [cytosol] + D-Ribose [cytosol]
   Genes: NRG857_18665 and NRG857_16130 and NRG857_18675 and NRG857_18670 and NRG857_18680

63. sulfoacetate transport via ABC system
   H2O [cytosol] + ATP [cytosol] + Sulfoacetate [extracellular space] => ADP [cytosol] + Phosphate [cytosol] + H+ [cytosol] + Sulfoacetate [cytosol]
   Genes: NRG857_04270 and NRG857_04280 and NRG857_04265

64. glycolate transport via proton symport, reversible
   H+ [extracellular space] + Glycolate [extracellular space] <=> H+ [cytosol] + Glycolate [cytosol]
   Genes: NRG857_14725

65. maltohexaose transport via ABC system
   H2O [cytosol] + ATP [cytosol] + Maltohexaose [extracellular space] => ADP [cytosol] + Phosphate [cytosol] + H+ [cytosol] + Maltohexaose [cytosol]
   Genes: (NRG857_18525 and NRG857_20175 and NRG857_07570) or NRG857_20155 or NRG857_20150 or NRG857_20170 or NRG857_20160

66. nonpolar-amino-acid-transporting ATPase, EC 3.6.3.22
   H2O [cytosol] + ATP [cytosol] + L-Isoleucine [extracellular space] => ADP [cytosol] + Phosphate [cytosol] + H+ [cytosol] + L-Isoleucine [cytosol]
   Genes: NRG857_17125 or NRG857_17155 or NRG857_17135 or NRG857_17130 or NRG857_17140

67. methanesulfonate transport via ABC system
   H2O [cytosol] + ATP [cytosol] + methanesulfonate [extracellular space] => ADP [cytosol] + Phosphate [cytosol] + H+ [cytosol] + methanesulfonate [cytosol]
   Genes: NRG857_04270 and NRG857_04280 and NRG857_04265

68. ATP phosphohydrolase (polar-amino-acid-importing), EC 3.6.3.21, 7.4.2.1
   H2O [cytosol] + ATP [cytosol] + L-Glutamine [extracellular space] => ADP [cytosol] + Phosphate [cytosol] + L-Glutamine [cytosol] + H+ [cytosol]
   Genes: NRG857_03625 and NRG857_03630 and NRG857_03635

69. nonpolar-amino-acid-transporting ATPase, EC 3.6.3.22
   H2O [cytosol] + ATP [cytosol] + L-Valine [extracellular space] => ADP [cytosol] + Phosphate [cytosol] + H+ [cytosol] + L-Valine [cytosol]
   Genes: NRG857_17125 or NRG857_17155 or NRG857_17135 or NRG857_17130 or NRG857_17140

70. Lactose transport via proton symport
   H+ [extracellular space] + LACT [extracellular space] <=> H+ [cytosol] + LACT [cytosol]
   Genes: NRG857_01660

71. L-rhamnose transport via proton symport
   H+ [extracellular space] + L-Rhamnose [extracellular space] <=> H+ [cytosol] + L-Rhamnose [cytosol]
   Genes: NRG857_19505

72. thiamine transport via ABC system, EC 7.6.2.p
   H2O [cytosol] + ATP [cytosol] + Thiamin [extracellular space] => ADP [cytosol] + Phosphate [cytosol] + H+ [cytosol] + Thiamin [cytosol]
   Genes: NRG857_00350 and NRG857_00360 and NRG857_00355

73. D-Glucose-ABC transport, EC 7.5.2.-
   H2O [cytosol] + ATP [cytosol] + D-Glucose [extracellular space] => ADP [cytosol] + Phosphate [cytosol] + D-Glucose [cytosol] + H+ [cytosol]
   Genes: NRG857_06765

74. Succintate transport via proton symport (3 H)
   Succinate [extracellular space] + 3 H+ [extracellular space] <=> Succinate [cytosol] + 3 H+ [cytosol]
   Genes: NRG857_20680 and NRG857_21050

75. succinate transport via proton symport (2 H)
   Succinate [extracellular space] + 2 H+ [extracellular space] <=> Succinate [cytosol] + 2 H+ [cytosol]
   Genes: NRG857_17530

76. Citrate transport via succinate antiport
   Succinate [cytosol] + Citrate [extracellular space] <=> Succinate [extracellular space] + Citrate [cytosol]
   Genes: NRG857_02780 and NRG857_15255

Genes: NRG857_11700, NRG857_10910, NRG857_10920, NRG857_10915, NRG857_17765, NRG857_17755, NRG857_17760, NRG857_15495, NRG857_08575, NRG857_19835, NRG857_08565, NRG857_00820, NRG857_20730, NRG857_12115, NRG857_11975, NRG857_19725, NRG857_11000, NRG857_11010, NRG857_18205, NRG857_17105, NRG857_17120, NRG857_17110, NRG857_17115, NRG857_18160, NRG857_20680, NRG857_21050, NRG857_17125, NRG857_17155, NRG857_17135, NRG857_17130, NRG857_17140, NRG857_17145, NRG857_21690, NRG857_17890, NRG857_16905, NRG857_12060, NRG857_08040, NRG857_21610, NRG857_20175, NRG857_18525, NRG857_07570, NRG857_08120, NRG857_13905, NRG857_18245, NRG857_01015, NRG857_01010, NRG857_17530, NRG857_11695, NRG857_11690, NRG857_11680, NRG857_11685, NRG857_12170, NRG857_04270, NRG857_04280, NRG857_04265, NRG857_10070, NRG857_10630, NRG857_10620, NRG857_10105, NRG857_10095, NRG857_10625, NRG857_10075, NRG857_10080, NRG857_01720, NRG857_01715, NRG857_01725, NRG857_19520, NRG857_07370, NRG857_05430, NRG857_07115, NRG857_07110, NRG857_05420, NRG857_05435, NRG857_03865, NRG857_07120, NRG857_03855, NRG857_03860, NRG857_05425, NRG857_07125, NRG857_16165, NRG857_18220, NRG857_03020, NRG857_18535, NRG857_15395, NRG857_21380, NRG857_12620, NRG857_06765, NRG857_09510, NRG857_09505, NRG857_09500, NRG857_20170, NRG857_20160, NRG857_20150, NRG857_20155, NRG857_13230, NRG857_13225, NRG857_13220, NRG857_14455, NRG857_16220, NRG857_02950, NRG857_02955, NRG857_02940, NRG857_02945, NRG857_09095, NRG857_09090, NRG857_20070, NRG857_09085, NRG857_11280, NRG857_03115, NRG857_13115, NRG857_13125, NRG857_13655, NRG857_15530, NRG857_04115, NRG857_12020, NRG857_19040, NRG857_05310, NRG857_12120, NRG857_02780, NRG857_15255, NRG857_03890, NRG857_03880, NRG857_03900, NRG857_03885, NRG857_21570, NRG857_18665, NRG857_16130, NRG857_18675, NRG857_18670, NRG857_18680, NRG857_14725, NRG857_03625, NRG857_03630, NRG857_03635, NRG857_01660, NRG857_19505, NRG857_00350, NRG857_00360, NRG857_00355